# De Novo Triacylglycerol Biosynthesis TG(18:1(9Z)/18:4(6Z,9Z,12Z,15Z)/20:0) (SMP0066456, PW067466)

Organism: Mus musculus
Category: Metabolite Pathway / Metabolic

## Summary
A triglyceride (TG, triacylglycerol, TAG, or triacylglyceride) is an ester derived from glycerol and three fatty acids. Triglycerides are the main constituents of body fat in humans and other animals, as well as vegetable fat. They are also present in the blood to enable the bidirectional transference of adipose fat and blood glucose from the liver, and are a major component of human skin oils (Wikipedia). De novo biosynthesis of triglycerides is also known as the phosphatidic acid pathway, and it is mainly associated with the liver and adipose tissue. All membrane-localized enzymes are coloured dark green in the image. First, dihydroxyacetone phosphate (or glycerone phosphate) from glycolysis is used by the cytosolic enzyme glycerol-3-phosphate dehydrogenase [NAD(+)] to synthesize sn-glycerol 3-phosphate. Second, the mitochondrial outer membrane enzyme glycerol-3-phosphate acyltransferase esterifies an acyl-group to the sn-1 position of sn-glycerol 3-phosphate to form 1-acyl-sn-glycerol 3-phosphate (lysophosphatidic acid or LPA). The next three steps are localized to the endoplasmic reticulum membrane. The enzyme 1-acyl-sn-glycerol-3-phosphate acyltransferase converts LPA into phosphatidic acid (1,2-diacyl-sn-glycerol 3-phosphate) by esterifying an acyl-group to the sn-2 position of the glycerol backbone. Next, magnesium-dependent phosphatidate phosphatase catalyzes the conversion of phosphatidic acid into diacylglycerol. Last, the enzyme diacylglycerol O-acyltransferase synthesizes triacylglycerol from diacylglycerol and a fatty acyl-CoA.

## Reactions and transport
1. NADH + Dihydroxyacetone phosphate + Hydrogen Ion => NAD + Glycerol 3-phosphate; catalysed by Glycerol-3-phosphate dehydrogenase [NAD(+)], cytoplasmic (Gpd1)
2. Oleoyl-CoA + Glycerol 3-phosphate => Coenzyme A + LPA(18:1(9Z)/0:0); catalysed by Glycerol-3-phosphate acyltransferase 1, mitochondrial (Gpam)
3. Transport: LPA(18:1(9Z)/0:0) [Mitochondrial Outer Membrane] => LPA(18:1(9Z)/0:0) [Endoplasmic Reticulum Membrane]
4. LPA(18:1(9Z)/0:0) + Stearidonoyl-CoA => Coenzyme A + PA(18:1(9Z)/18:4(6Z,9Z,12Z,15Z)); catalysed by 1-acyl-sn-glycerol-3-phosphate acyltransferase beta (Agpat2)
5. Water + PA(18:1(9Z)/18:4(6Z,9Z,12Z,15Z)) => DG(18:1(9Z)/18:4(6Z,9Z,12Z,15Z)/0:0) + Phosphate; catalysed by Phosphatidate phosphatase LPIN1 (Lpin1)
6. Eicosanoyl-CoA + DG(18:1(9Z)/18:4(6Z,9Z,12Z,15Z)/0:0) => Coenzyme A + TG(18:1(9Z)/18:4(6Z,9Z,12Z,15Z)/20:0); catalysed by Diacylglycerol O-acyltransferase 1 (Dgat1)

## Linked pathways
Glycolysis via Dihydroxyacetone phosphate

## Proteins
Diacylglycerol O-acyltransferase 1 (Dgat1, Q9Z2A7); Glycerol-3-phosphate acyltransferase 1, mitochondrial (Gpam, Q61586); Phosphatidate phosphatase LPIN1 (Lpin1, Q91ZP3); 1-acyl-sn-glycerol-3-phosphate acyltransferase beta (Agpat2, Q8K3K7); Glycerol-3-phosphate dehydrogenase [NAD(+)], cytoplasmic (Gpd1, P13707)

## Metabolites
Coenzyme A; DG(18:1(9Z)/18:4(6Z,9Z,12Z,15Z)/0:0); Dihydroxyacetone phosphate; Eicosanoyl-CoA; Glycerol 3-phosphate; Hydrogen Ion; LPA(18:1(9Z)/0:0); NAD; NADH; Oleoyl-CoA; PA(18:1(9Z)/18:4(6Z,9Z,12Z,15Z)); Phosphate; Stearidonoyl-CoA; TG(18:1(9Z)/18:4(6Z,9Z,12Z,15Z)/20:0); Water

## References
PMID 8944226, PMID 3027100, PMID 3755721, PMID 3015943, PMID 11792863, PMID 11138012, PMID 16141072